Glyoxylate Metabolism in an organism or community that the file does not name
Subsystem of iSF1195 (SBRG/bigg_models), a genome-scale metabolic model of an organism or community that the file does not name. It holds 4 reactions and 4 genes.

reaction | equation | compartment | EC | gene rule | PMID
GLXCL: Glyoxalate carboligase | 2 Glyoxylate + H+ → 2-Hydroxy-3-oxopropanoate + CO2 | cytosol | 4.1.1.47 | SF0446 | -
GLYCLTDx: Glycolate dehydrogenase (NAD) | NADH + Glyoxylate + H+ → NAD+ + Glycolate | cytosol | 1.1.1.26, 1.1.1.29, 1.1.1.79 | SF3587 or ghrA | -
GLYCLTDy: Glycolate dehydrogenase (NADP) | NADPH + Glyoxylate + H+ → NADP+ + Glycolate | cytosol | 1.1.1.79 | ghrA or SF3587 | -
GLYCK: Glycerate kinase | (R)-Glycerate + ATP → H+ + 3-Phospho-D-glycerate + ADP | cytosol | 2.7.1.31 | SF3161 | -

Genes: SF0446, SF3587, ghrA, SF3161